D-Arginine and D-ornithine metabolism in an organism or community that the file does not name
Subsystem of Model Exported from COBRA Toolbox (ashi198/GSMM_internship), a genome-scale metabolic model of an organism or community that the file does not name. It holds 5 reactions and 3 genes.
The model file names no subsystems; reactions are grouped by the subsystem or pathway that their identifiers have in BiGG, VMH, KEGG or MetaCyc, so a group may be only a fragment of its pathway.

1. arginine racemase
   L-Arginine <-> D-Arginine  (unknownCompartment1)
   Genes: COBRAProtein556 [WP_102299177.1]
   Note: Included by getKEGGModelForOrganism (using HMMs)

2. D-Arginine amidinohydrolase
   H2O + D-Arginine <-> Urea + D-Ornithine  (unknownCompartment1)
   Genes: COBRAProtein427 [WP_099165449.1]
   Note: Included by getKEGGModelForOrganism (using HMMs)

3. ornithine racemase
   L-Ornithine <-> D-Ornithine  (unknownCompartment1)
   Genes: COBRAProtein556 [WP_102299177.1]
   Note: Included by getKEGGModelForOrganism (using HMMs)

4. D-Ornithine:2-oxoglutarate aminotransferase
   2-Oxo acid + D-Ornithine <-> D-Amino acid + 5-Amino-2-oxopentanoic acid  (unknownCompartment1)
   Genes: COBRAProtein280 [WP_017107538.1]
   Note: Included by getKEGGModelForOrganism (using HMMs)

5. D-Arginine:2-oxoglutarate aminotransferase
   2-Oxo acid + D-Arginine <-> D-Amino acid + 5-Guanidino-2-oxopentanoate  (unknownCompartment1)
   Genes: COBRAProtein280 [WP_017107538.1]
   Note: Included by getKEGGModelForOrganism (using HMMs)

Genes: COBRAProtein556, COBRAProtein427, COBRAProtein280